glucosinolate biosynthesis from pentahomomethionine in Isoalcanivorax pacificus
Subsystem of Alcanivorax-pacificus (paromita98/RECONSTRUCTION-OF-GENOME-SCALE-METABOLIC-MODEL), a genome-scale metabolic model of Isoalcanivorax pacificus. It holds 7 reactions and 2 genes.

reaction | equation | compartment | EC | gene rule | PMID
rxn00566_c0: L-Cysteine hydrogen-sulfide-lyase (deaminating; pyruvate-forming) | H2O + L-Cysteine => H+ + NH3 + Pyruvate + H2S | cytosol | 4.4.1.1, 4.2.1.15 | NZ_CP004387_1_1842771_1843877 or NZ_CP004387_1_3872902_3871640 | -
rxn01735_c0: L-Cystine L-Cysteine-lyase (deaminating) | H2O + L-Cystine <=> NH3 + Pyruvate + Thiocysteine | cytosol | 4.4.1.1, 4.2.1.15 | NZ_CP004387_1_1842771_1843877 or NZ_CP004387_1_3872902_3871640 | -
rxn00950_c0: Cystathionine L-homocysteine-lyase (deaminating) | H2O + Cystathionine => NH3 + Pyruvate + Homocysteine | cytosol | 4.4.1.13, 4.4.1.6, 4.4.1.8 | - | -
rxn03379_c0: Selenocystathionine L-homocysteine-lyase (deaminating) | H2O + Selenocystathionine => NH3 + Pyruvate + Selenohomocysteine | cytosol | 4.4.1.13, 4.4.1.6, 4.4.1.8 | - | -
rxn06282_c0: S-Alkyl-L-cysteine alkylthiol-lyase (deaminating) | H2O + H+ + S-Alkyl-L-cysteine => NH3 + Pyruvate + Alkyl thiol | cytosol | 4.4.1.13, 4.4.1.6, 4.4.1.8 | - | -
rxn06404_c0: RS-CH2-CH(NH3+)COO- thiol-lyase (deaminating) | H2O + H+ + S-Aryl-L-cysteine => NH3 + Pyruvate + RSH | cytosol | 4.4.1.13, 4.4.1.6, 4.4.1.8 | - | -
rxn15166_c0: L-cystathionine L-homocysteine-lyase (deaminating; pyruvate-forming) | H2O + (2R)-2-azaniumyl-4-{[(2R)-2-azaniumyl-2-carboxylatoethyl]sulfanyl}butanoate => NH3 + Pyruvate + Homocysteine | cytosol | 4.4.1.13, 4.4.1.6, 4.4.1.8 | - | -

Genes: NZ_CP004387_1_1842771_1843877, NZ_CP004387_1_3872902_3871640